One subsystem of iECDH1ME8569_1439 (pascalaldo/bigg_models_data), a genome-scale metabolic model of an organism or community that the file does not name: 47 reactions and 27 genes.

- 1,4-alpha-D-glucan [extracellular space] -> 1,4-alpha-D-glucan [periplasm]. 1,4-alpha-D-glucan transport via diffusion (extracellular to periplasm) irreversible (EC 2.4.1.161), encoded by ECDH1ME8569_3892.
- N-Acetylneuraminate [extracellular space] <-> N-Acetylneuraminate [periplasm]. N-acetylneuraminate transport via diffusion (extracellular to periplasm), encoded by ECDH1ME8569_4170 or ECDH1ME8569_0880 or ECDH1ME8569_2151.
- Adenosine [extracellular space] <-> Adenosine [periplasm]. adenosine transport via diffusion (extracellular to periplasm), encoded by ECDH1ME8569_0396.
- H+ [periplasm] + Adenosylcobalamin [extracellular space] -> H+ [cytosol] + Adenosylcobalamin [periplasm]. Adenosylcobalimin transport via ton system (extermal), encoded by ECDH1ME8569_3834 and (ECDH1ME8569_1192 and ECDH1ME8569_2904 and ECDH1ME8569_2905).
- aerobactin minus Fe3 [periplasm] + H+ [periplasm] -> aerobactin minus Fe3 [extracellular space] + H+ [cytosol]. aerobactin secretion (to extracellular), no gene assigned.
- H+ [periplasm] + Aerobactin [extracellular space] -> Aerobactin [periplasm] + H+ [cytosol]. aerobactin transport via ton system (extracellular), no gene assigned.
- H+ [periplasm] + Cobinamide [extracellular space] -> H+ [cytosol] + Cobinamide [periplasm]. Cobinamide transport via ton system (extermal), encoded by ECDH1ME8569_3834 and (ECDH1ME8569_1192 and ECDH1ME8569_2904 and ECDH1ME8569_2905).
- Cob(I)alamin [extracellular space] + H+ [periplasm] -> H+ [cytosol] + Cob(I)alamin [periplasm]. Cob(1)alamin transport via ton system (extermal), encoded by ECDH1ME8569_3834 and (ECDH1ME8569_1192 and ECDH1ME8569_2904 and ECDH1ME8569_2905).
- H+ [periplasm] + Chloramphenicol [periplasm] -> Chloramphenicol [extracellular space] + H+ [cytosol]. Chloramphenicol transport via TolC system, encoded by ECDH1ME8569_0447 and ECDH1ME8569_2395 and ECDH1ME8569_2931.
- coprogen [extracellular space] + H+ [periplasm] -> H+ [cytosol] + coprogen [periplasm]. Coprogen transport via ton system (extracellular), encoded by ECDH1ME8569_1037 and (ECDH1ME8569_1192 and ECDH1ME8569_2904 and ECDH1ME8569_2905).
- Cu+ [cytosol] + H+ [extracellular space] -> Cu+ [extracellular space] + H+ [cytosol]. copper transport out via proton antiport, encoded by ECDH1ME8569_0540 and ECDH1ME8569_0541 and ECDH1ME8569_0542 and ECDH1ME8569_0543.
- Deoxyadenosine [extracellular space] <-> Deoxyadenosine [periplasm]. deoxyadenosine transport via diffusion (extracellular to periplasm), encoded by ECDH1ME8569_0396.
- Deoxycytidine [extracellular space] <-> Deoxycytidine [periplasm]. deoxycytidine transport via diffusion (extracellular to periplasm), encoded by ECDH1ME8569_0396.
- Dodecanoate (n-C12:0) [extracellular space] -> Dodecanoate (n-C12:0) [periplasm]. Fatty acid (dodecanoate) transport via facilitated irreversible diffusion (extracellular to periplasm), encoded by ECDH1ME8569_2282.
- doxorubicin [periplasm] + H+ [periplasm] -> doxorubicin [extracellular space] + H+ [cytosol]. Doxorubicin transport via TolC system, encoded by ECDH1ME8569_0447 and ECDH1ME8569_2395 and ECDH1ME8569_2931.
- Deoxyuridine [extracellular space] <-> Deoxyuridine [periplasm]. deoxyuridine transport via diffusion (extracellular to periplasm), encoded by ECDH1ME8569_0396.
- H+ [periplasm] + Fe(III)dicitrate [extracellular space] -> H+ [cytosol] + Fe(III)dicitrate [periplasm]. ferric-dicitrate transport via ton system (extracellular), encoded by ECDH1ME8569_4146 and (ECDH1ME8569_1192 and ECDH1ME8569_2904 and ECDH1ME8569_2905).
- ferric 2,3-dihydroxybenzoylserine [extracellular space] + H+ [periplasm] -> H+ [cytosol] + ferric 2,3-dihydroxybenzoylserine [periplasm]. ferric 2,3-dihydroxybenzoylserine transport via ton system (extracellular), encoded by (ECDH1ME8569_0758 and (ECDH1ME8569_1192 and ECDH1ME8569_2904 and ECDH1ME8569_2905)) or (ECDH1ME8569_2091 and (ECDH1ME8569_1192 and ECDH1ME8569_2904 and ECDH1ME8569_2905)).
- Fe(III)hydroxamate [extracellular space] + H+ [periplasm] -> Fe(III)hydroxamate [periplasm] + H+ [cytosol]. Fe(III)hydroxamine transport via ton system (extracellular), encoded by ECDH1ME8569_0144 and (ECDH1ME8569_1192 and ECDH1ME8569_2904 and ECDH1ME8569_2905).
- Ferrichrome [extracellular space] + H+ [periplasm] -> Ferrichrome [periplasm] + H+ [cytosol]. ferrichrome transport via ton system (extracellular), encoded by ECDH1ME8569_0144 and (ECDH1ME8569_1192 and ECDH1ME8569_2904 and ECDH1ME8569_2905).
- H+ [periplasm] + Fe-enterobactin [extracellular space] -> Fe-enterobactin [periplasm] + H+ [cytosol]. Fe-enterobactin transport via ton system (extracellular), encoded by ECDH1ME8569_0553 and (ECDH1ME8569_1192 and ECDH1ME8569_2904 and ECDH1ME8569_2905).
- ferroxamine [extracellular space] + H+ [periplasm] -> ferroxamine [periplasm] + H+ [cytosol]. ferroxamine transport via ton system (extracellular), encoded by ECDH1ME8569_0144 and (ECDH1ME8569_1192 and ECDH1ME8569_2904 and ECDH1ME8569_2905).
- fusidic acid [periplasm] + H+ [periplasm] -> fusidic acid [extracellular space] + H+ [cytosol]. Fusidic acid transport via TolC system, encoded by ECDH1ME8569_0447 and ECDH1ME8569_2395 and ECDH1ME8569_2931.
- D-Glucose [extracellular space] -> D-Glucose [periplasm]. D-glucose transport via diffusion (extracellular to periplasm) irreversible, encoded by ECDH1ME8569_3892.
- Guanine [extracellular space] <-> Guanine [periplasm]. Guanine transport via diffusion (extracellular to periplasm), encoded by ECDH1ME8569_0396.
- Hexadecanoate (n-C16:0) [extracellular space] -> Hexadecanoate (n-C16:0) [periplasm]. Hexadecanoate transport via facilitated irreversible diffusion (extracellular to periplasm), encoded by ECDH1ME8569_2282.
- Hexadecenoate (n-C16:1) [extracellular space] -> Hexadecenoate (n-C16:1) [periplasm]. Hexadecenoate transport via facilitated irreversible diffusion (extracellular to periplasm), encoded by ECDH1ME8569_2282.
- Inosine [extracellular space] <-> Inosine [periplasm]. inosine transport via diffusion (extracellular to periplasm), encoded by ECDH1ME8569_0396.
- Maltohexaose [extracellular space] -> Maltohexaose [periplasm]. maltohexaose transport via diffusion (extracellular to periplasm) irreversible, encoded by ECDH1ME8569_3892.
- Maltopentaose [extracellular space] -> Maltopentaose [periplasm]. maltopentaoseMaltotriose transport via diffusion (extracellular to periplasm) irreversible, encoded by ECDH1ME8569_3892.
- Maltotriose [extracellular space] -> Maltotriose [periplasm]. Maltotriose transport via diffusion (extracellular to periplasm) irreversible, encoded by ECDH1ME8569_3892.
- Maltotetraose [extracellular space] -> Maltotetraose [periplasm]. maltotetraoseMaltotriose transport via diffusion (extracellular to periplasm) irreversible, encoded by ECDH1ME8569_3892.
- Maltose [extracellular space] -> Maltose [periplasm]. maltoseMaltotriose transport via diffusion (extracellular to periplasm) irreversible, encoded by ECDH1ME8569_3892.
- minocycline [periplasm] + H+ [periplasm] -> H+ [cytosol] + minocycline [extracellular space]. Minocycline transport via TolC system, encoded by ECDH1ME8569_0447 and ECDH1ME8569_2395 and ECDH1ME8569_2931.
- myo-Inositol hexakisphosphate [extracellular space] -> myo-Inositol hexakisphosphate [periplasm]. myo-inositol phosphate transport via diffusion (extracellular to periplasm), no gene assigned.
- octadecanoate (n-C18:0) [extracellular space] -> octadecanoate (n-C18:0) [periplasm]. Octadecanoate transport via facilitated irreversible diffusion (extracellular to periplasm), encoded by ECDH1ME8569_2282.
- octadecenoate (n-C18:1) [extracellular space] -> octadecenoate (n-C18:1) [periplasm]. Octadecenoate (n-C18:1) transport via facilitated irreversible diffusion (extracellular to periplasm), encoded by ECDH1ME8569_2282.
- Protoheme [periplasm] -> Protoheme [extracellular space]. protoheme transport irreversible out via diffusion (periplasm to extracellular), no gene assigned.
- tetradecanoate (n-C14:0) [extracellular space] -> tetradecanoate (n-C14:0) [periplasm]. Tetradecanoate transport via facilitated irreversible diffusion (extracellular to periplasm), encoded by ECDH1ME8569_2282.
- tetradecenoate (n-C14:1) [extracellular space] -> tetradecenoate (n-C14:1) [periplasm]. Tetradecenoate transport via facilitated irreversible diffusion (extracellular to periplasm), encoded by ECDH1ME8569_2282.
- H+ [periplasm] + tetracycline [periplasm] -> H+ [cytosol] + tetracycline [extracellular space]. Tetracycline transport via TolC system, encoded by ECDH1ME8569_0447 and ECDH1ME8569_2395 and ECDH1ME8569_2931.
- Uridine [extracellular space] <-> Uridine [periplasm]. uridine transport via diffusion (extracellular to periplasm), encoded by ECDH1ME8569_0396.
- 4-Hydroxyphenylacetate [extracellular space] <-> 4-Hydroxyphenylacetate [periplasm]. 4-hydroxyphenylacetate transport via diffusion (extracellular to periplasm), encoded by EcDH1_3366 or EcDH1_2714 or EcDH1_2269 or EcDH1_1443.
- novobiocin [extracellular space] <-> novobiocin [periplasm]. Novobiocin transport via diffusion (extracellular to periplasm), spontaneous (no gene).
- novobiocin [periplasm] + H+ [periplasm] -> novobiocin [extracellular space] + H+ [cytosol]. Novobiocin transport via TolC system, encoded by ECDH1ME8569_0447 and ECDH1ME8569_2395 and ECDH1ME8569_2931.
- rifampin [extracellular space] <-> rifampin [periplasm]. Rifampin transport via diffusion (extracellular to periplasm), spontaneous (no gene).
- rifampin [periplasm] + H+ [periplasm] -> H+ [cytosol] + rifampin [extracellular space]. Rifampin transport via TolC system, encoded by ECDH1ME8569_0447 and ECDH1ME8569_2395 and ECDH1ME8569_2931.

Subsystem: Transport, Outer Membrane